Lactobacillus delbrueckii subsp. lactis (Tjmoutinho/Lactobacillus): Pyruvate metabolism
Organism: Lactobacillus delbrueckii subsp. lactis
8 reactions and 12 genes.
The model file names no subsystems; reactions are grouped by the subsystem or pathway that their identifiers have in BiGG, VMH, KEGG or MetaCyc, so a group may be only a fragment of its pathway.

1. (R)-Lactate:ferricytochrome-c 2-oxidoreductase, EC 1.1.2.4
   2 Cytochrome c3+ + D-Lactate <=> Pyruvate + 2 H+ + 2 Cytochrome c2+  (cytosol)
   Genes: 29397_._19_._peg_._1036 or 29397_._19_._peg_._109 or 29397_._19_._peg_._1995 or 29397_._19_._peg_._819

2. Pyruvate:oxygen 2-oxidoreductase (phosphorylating), EC 1.2.3.3
   O2 + Phosphate + Pyruvate + H+ => CO2 + H2O2 + Acetylphosphate  (cytosol)
   Genes: 29397_._19_._peg_._1566 or 29397_._19_._peg_._2251

3. diphosphate:acetate phosphotransferase, EC 2.7.2.12
   PPi + Acetate <=> Phosphate + Acetylphosphate  (cytosol)
   Genes: 29397_._19_._peg_._1843

4. ATP:pyruvate,water phosphotransferase, EC 2.7.9.2
   H2O + ATP + Pyruvate => Phosphate + AMP + Phosphoenolpyruvate + 3 H+  (cytosol)
   Genes: 29397_._19_._peg_._1570

5. phosphate:oxaloacetate carboxy-lyase (adding phosphate;phosphoenolpyruvate-forming), EC 4.1.1.31
   Phosphate + Oxaloacetate + H+ <=> H2O + CO2 + Phosphoenolpyruvate  (cytosol)
   Genes: 29397_._19_._peg_._537

6. (R)-Lactate:NAD+ oxidoreductase, EC 1.1.1.28
   NAD + D-Lactate <=> NADH + Pyruvate + H+  (cytosol)
   Genes: (29397_._19_._peg_._1036 or 29397_._19_._peg_._109 or 29397_._19_._peg_._1995 or 29397_._19_._peg_._819) or (29397_._19_._peg_._1036 or 29397_._19_._peg_._109 or 29397_._19_._peg_._1995 or 29397_._19_._peg_._819)

7. (S)-Lactate:ferricytochrome-c 2-oxidoreductase, EC 1.1.2.3
   2 Cytochrome c3+ + L-Lactate <=> Pyruvate + 2 H+ + 2 Cytochrome c2+  (cytosol)
   Genes: 29397_._19_._peg_._103 or 29397_._19_._peg_._124

8. oxaloacetate carboxy-lyase (pyruvate-forming), EC 1.1.1.38, 1.1.1.40, 4.1.1.112
   Oxaloacetate + H+ => CO2 + Pyruvate  (cytosol)
   Genes: 29397_._19_._peg_._1024